Glycolysis / Gluconeogenesis in Armatimonadetes bacterium UBA5352
Subsystem of 1953132.0 (lanl/friendlyNets), a genome-scale metabolic model of Armatimonadetes bacterium UBA5352. It holds 9 reactions and 11 genes.
The model file names no subsystems; reactions are grouped by the subsystem or pathway that their identifiers have in BiGG, VMH, KEGG or MetaCyc, so a group may be only a fragment of its pathway.

1. ATP:pyruvate 2-O-phosphotransferase, EC 2.7.1.40
   ATP + Pyruvate => ADP + Phosphoenolpyruvate + H+  (cytosol)
   Genes: MCX8052766.1

2. 2-phospho-D-glycerate hydro-lyase (phosphoenolpyruvate-forming), EC 4.2.1.11
   2-Phospho-D-glycerate <=> H2O + Phosphoenolpyruvate  (cytosol)
   Genes: MCX8053069.1 or MCX8052636.1

3. GTP:oxaloacetate carboxy-lyase (adding GTP;phosphoenolpyruvate-forming), EC 4.1.1.32
   Oxaloacetate + GTP => CO2 + GDP + Phosphoenolpyruvate  (cytosol)
   Genes: MCX8052957.1

4. beta-D-Glucose 6-phosphate ketol-isomerase, EC 5.3.1.9
   beta-D-Glucose 6-phosphate <=> D-fructose-6-phosphate  (cytosol)
   Genes: MCX8053944.1

5. D-glyceraldehyde-3-phosphate aldose-ketose-isomerase, EC 5.3.1.1
   Glyceraldehyde3-phosphate <=> Glycerone-phosphate  (cytosol)
   Genes: MCX8053435.1

6. 2-Phospho-D-glycerate 2,3-phosphomutase, EC 5.4.2.1, 5.4.2.11, 5.4.2.12
   2-Phospho-D-glycerate <=> 3-Phosphoglycerate  (cytosol)
   Genes: MCX8052838.1

7. Ethanol:NAD+ oxidoreductase, EC 1.1.1.1, 1.1.1.71
   Ethanol + NAD <=> NADH + H+ + Acetaldehyde  (cytosol)
   Genes: MCX8053592.1 or MCX8052982.1

8. pyruvate:thiamin diphosphate acetaldehydetransferase (decarboxylating), EC 1.2.4.1, 2.2.1.6, 4.1.1.1
   TPP + Pyruvate + H+ => 2-Hydroxyethyl-ThPP + CO2  (cytosol)
   Genes: MCX8053326.1 and MCX8053325.1

9. D-glyceraldehyde 3-phosphate:NADP+ oxidoreductase, EC 1.2.1.9
   H2O + NADP + Glyceraldehyde3-phosphate => NADPH + 2 H+ + 3-Phosphoglycerate  (cytosol)